bc1010 (lanl/metconsin): Lysine biosynthesis
Organism: an organism or community that the file does not name
4 reactions and 5 genes.
The model file names no subsystems; reactions are grouped by the subsystem or pathway that their identifiers have in BiGG, VMH, KEGG or MetaCyc, so a group may be only a fragment of its pathway.

- L-2-Amino-6-oxopimelate → H2O + H+ + tetrahydrodipicolinate in the cytosol. rxn03012 (EC 3.5.99.-), no gene assigned.
- H2O + N-Succinyl-L-2,6-diaminopimelate ⇌ Succinate + LL-2,6-Diaminopimelate in the cytosol. N-Succinyl-LL-2,6-diaminoheptanedioate amidohydrolase (EC 3.5.1.18), encoded by PFGKMDMB_01489 and PFGKMDMB_00110 and PFGKMDMB_01684 and PFGKMDMB_01327 and PFGKMDMB_00559.
- ATP + UDP-N-acetylmuramoyl-L-alanyl-D-glutamate + meso-2,6-Diaminopimelate → H+ + Phosphate + ADP + UDP-N-acetylmuramoyl-L-alanyl-D-gamma-glutamyl-meso-2-6-diaminopimelate in the cytosol. UDP-N-acetylmuramoyl-L-alanyl-D-glutamate:(L)-meso-2,6-diaminoheptanedioate gamma-ligase (ADP-forming) (EC 6.3.2.13), no gene assigned.
- ATP + Ala-Ala + UDP-N-acetylmuramoyl-L-alanyl-D-gamma-glutamyl-meso-2-6-diaminopimelate → UDP-N-acetylmuramoyl-L-alanyl-D-glutamyl-6-carboxy-L-lysyl-D-alanyl- D-alanine + Phosphate + ADP + H+ in the cytosol. UDP-N-acetylmuramoyl-L-alanyl-D-glutamyl-meso-2,6-diaminoheptanedioate:D-alanyl-D-alanine ligase(ADP-forming) (EC 6.3.2.15, 6.3.2.10), no gene assigned.